EMBL GEMs Synergistes jonesii 78 1: Folate Metabolism
Organism: Synergistes jonesii 78 1
10 reactions and 7 genes.
The model file names no subsystems; reactions are grouped by the subsystem or pathway that their identifiers have in BiGG, VMH, KEGG or MetaCyc, so a group may be only a fragment of its pathway.

1. Formimidoyltransferase cyclodeaminase reversible, EC 4.3.1.4
   2 H+ + 5forthf c → 5,10-Methenyltetrahydrofolate + Ammonium  (cytosol)

2. Methenyltetrahydrofolate cyclohydrolase, EC 3.5.4.9
   H2O + 5,10-Methenyltetrahydrofolate ⇌ 10-Formyltetrahydrofolate + H+  (cytosol)
   Genes: EH55_RS01525 or EH55_RS11735

3. Methylenetetrahydrofolate dehydrogenase (NADP), EC 1.5.1.5
   5,10-Methylenetetrahydrofolate + NADP+ ⇌ 5,10-Methenyltetrahydrofolate + NADPH  (cytosol)
   Genes: EH55_RS01525

4. Glycolaldehyde dehydrogenase, EC 1.2.1.21
   Glycolaldehyde + H2O + NAD+ → Glycolate + 2 H+ + NADH  (cytosol)

5. Formimidoyltransferase cyclodeaminase, EC 4.3.1.4
   L-Glutamate + 5forthf c ⇌ H+ + 5,6,7,8-Tetrahydrofolate + N-Formimidoyl-L-glutamate  (cytosol)
   Genes: ftcD

6. Formate-tetrahydrofolate ligase, EC 6.3.4.3
   ATP + Formate + 5,6,7,8-Tetrahydrofolate → 10-Formyltetrahydrofolate + ADP + Phosphate  (cytosol)
   Genes: EH55_RS00865

7. 2-amino-4-hydroxy-6-hydroxymethyldihydropteridine diphosphokinase
   ATP + 2 Amino 4 hydroxy 6 hydroxymethyl 7 8 dihydropteridine → AMP + H+ + 2 Amino 4 hydroxy 6 hydroxymethyl 7 8 dihydropteridine diphosphate  (cytosol)
   Genes: folK

8. Dihydropteroate synthase, EC 2.5.1.15
   4-Aminobenzoate + 2 Amino 4 hydroxy 6 hydroxymethyl 7 8 dihydropteridine diphosphate → Dihydropteroate + Diphosphate  (cytosol)
   Genes: folP

9. 5,10-methylenetetrahydrofolate reductase (NADH), EC 1.5.1.20
   2 H+ + 5,10-Methylenetetrahydrofolate + NADH → 5-Methyltetrahydrofolate + NAD+  (cytosol)
   Genes: metF

10. 5,10-methylenetetrahydrofolate reductase (NADH), EC 1.5.1.20
   H+ + 5,10-Methylenetetrahydrofolate + NADH → 5-Methyltetrahydrofolate + NAD+  (cytosol)
   Genes: metF

Genes: folP, EH55_RS00865, ftcD, folK, EH55_RS01525, EH55_RS11735, metF